Omega-3 fatty acid metabolism in Homo sapiens
Subsystem of blankName (saracardoso/Metabolic_Models), a genome-scale metabolic model of Homo sapiens. It holds 75 reactions and 53 genes.

1. MAR02472, EC 1.14.19.-
   H+ + linolenoyl-CoA + NADPH + O2 → (6Z,9Z,12Z,15Z)-octadecatetraenoyl-CoA + 2 H2O + NADP+  (cytosol)
   Genes: FADS2 or FADS1 or FADS3 Closed in the default model.

2. MAR02475, EC 2.3.1.199
   (6Z,9Z,12Z,15Z)-octadecatetraenoyl-CoA + H+ + malonyl-CoA → 3-keto-eicosa-8,11,14,17-all-cis-tetraenoyl-CoA + CO2 + CoA  (cytosol)
   Genes: ELOVL5 or ELOVL1 or ELOVL4 or ELOVL3 or ELOVL7 or ELOVL6 or ELOVL2
   Evidence: PMID 10970790, 10970790

3. MAR02478, EC 1.1.1.330
   3-keto-eicosa-8,11,14,17-all-cis-tetraenoyl-CoA + H+ + NADPH → 3(S)-hydroxy-all-cis-8,11,14,17-eicosatetraenoyl-CoA + NADP+  (cytosol)
   Genes: HSD17B12
   Evidence: PMID 10970790, 10970790

4. MAR02480, EC 4.2.1.134
   3(S)-hydroxy-all-cis-8,11,14,17-eicosatetraenoyl-CoA → eicosa-(2E,8Z,11Z,14Z,17Z)-pentaenoyl-CoA + H2O  (cytosol)
   Genes: HACD3 or HIGD2A or HACD1 or HACD4 or HACD2
   Evidence: PMID 10970790, 10970790

5. MAR02482, EC 1.3.1.93
   eicosa-(2E,8Z,11Z,14Z,17Z)-pentaenoyl-CoA + H+ + NADPH → (8Z,11Z,14Z,17Z)-eicosatetraenoyl-CoA + NADP+  (cytosol)
   Genes: TECR or TECRL
   Evidence: PMID 10970790, 10970790

6. MAR02484, EC 1.14.19.-
   (8Z,11Z,14Z,17Z)-eicosatetraenoyl-CoA + H+ + NADPH + O2 → (5Z,8Z,11Z,14Z,17Z)-eicosapentaenoyl-CoA + 2 H2O + NADP+  (cytosol)
   Genes: FADS2 or FADS1 or FADS3 Closed in the default model.

7. MAR02486, EC 2.3.1.199
   (5Z,8Z,11Z,14Z,17Z)-eicosapentaenoyl-CoA + H+ + malonyl-CoA → 3-oxo-docosa-7,10,13,16,19-all-cis-pentaenoyl-CoA + CO2 + CoA  (cytosol)
   Genes: ELOVL5 or ELOVL1 or ELOVL4 or ELOVL3 or ELOVL7 or ELOVL6 or ELOVL2
   Evidence: PMID 10970790, 10970790

8. MAR02489, EC 1.1.1.330
   3-oxo-docosa-7,10,13,16,19-all-cis-pentaenoyl-CoA + H+ + NADPH → 3(S)-hydroxy-docosa-7,10,13,16,19-all-cis-pentaenoyl-CoA + NADP+  (cytosol)
   Genes: HSD17B12
   Evidence: PMID 10970790, 10970790

9. MAR02491, EC 4.2.1.134
   3(S)-hydroxy-docosa-7,10,13,16,19-all-cis-pentaenoyl-CoA → 2-trans-7,10,13,16,19-all-cis-docosahexaenoyl-CoA + H2O  (cytosol)
   Genes: HACD3 or HIGD2A or HACD1 or HACD4 or HACD2
   Evidence: PMID 10970790, 10970790

10. MAR02493, EC 1.3.1.93
   2-trans-7,10,13,16,19-all-cis-docosahexaenoyl-CoA + H+ + NADPH → (7Z,10Z,13Z,16Z,19Z)-docosapentaenoyl-CoA + NADP+  (cytosol)
   Genes: TECR or TECRL
   Evidence: PMID 10970790, 10970790

11. MAR02495
   (7Z,10Z,13Z,16Z,19Z)-docosapentaenoyl-CoA + H+ + NADPH + O2 → (4Z,7Z,10Z,13Z,16Z,19Z)-docosahexaenoyl-CoA + 2 H2O + NADP+  (cytosol) Closed in the default model.

12. MAR02497, EC 2.3.1.199
   (7Z,10Z,13Z,16Z,19Z)-docosapentaenoyl-CoA + H+ + malonyl-CoA → 3-oxo-tetracosa-9,12,15,18,21-all-cis-pentaenoyl-CoA + CO2 + CoA  (cytosol)
   Genes: ELOVL5 or ELOVL1 or ELOVL4 or ELOVL3 or ELOVL7 or ELOVL6 or ELOVL2
   Evidence: PMID 10970790, 10970790

13. MAR02499, EC 1.1.1.330
   3-oxo-tetracosa-9,12,15,18,21-all-cis-pentaenoyl-CoA + H+ + NADPH → 3(S)-hydroxy-tetracosa-9,12,15,18,21-all-cis-pentaenoyl-CoA + NADP+  (cytosol)
   Genes: HSD17B12
   Evidence: PMID 10970790, 10970790

14. MAR02501, EC 4.2.1.134
   3(S)-hydroxy-tetracosa-9,12,15,18,21-all-cis-pentaenoyl-CoA → 2-trans-9,12,15,18,21-all-cis-tetracosahexaenoyl-CoA + H2O  (cytosol)
   Genes: HACD3 or HIGD2A or HACD1 or HACD4 or HACD2
   Evidence: PMID 10970790, 10970790

15. MAR02503, EC 1.3.1.93
   2-trans-9,12,15,18,21-all-cis-tetracosahexaenoyl-CoA + H+ + NADPH → (9Z,12Z,15Z,18Z,21Z)-tetracosapentaenoyl-CoA + NADP+  (cytosol)
   Genes: TECR or TECRL
   Evidence: PMID 10970790, 10970790

16. MAR02505, EC 1.14.19.3
   (9Z,12Z,15Z,18Z,21Z)-tetracosapentaenoyl-CoA + H+ + NADH + O2 → (6Z,9Z,12Z,15Z,18Z,21Z)-tetracosahexaenoyl-CoA + 2 H2O + NAD+  (cytosol)
   Genes: FADS2 or FADS1 or FADS3 Closed in the default model.

17. MAR02515, EC 2.3.1.199
   (8Z,11Z,14Z,17Z)-eicosatetraenoyl-CoA + H+ + malonyl-CoA → 3-oxo-docosa-10,13,16,19-all-cis-tetraenoyl-CoA + CO2 + CoA  (cytosol)
   Genes: ELOVL5 or ELOVL1 or ELOVL4 or ELOVL3 or ELOVL7 or ELOVL6 or ELOVL2
   Evidence: PMID 10970790, 10970790

18. MAR02516, EC 1.1.1.330
   3-oxo-docosa-10,13,16,19-all-cis-tetraenoyl-CoA + H+ + NADPH → 3(S)-hydroxy-docosa-10,13,16,19-all-cis-tetraenoyl-CoA + NADP+  (cytosol)
   Genes: HSD17B12
   Evidence: PMID 10970790, 10970790

19. MAR02518, EC 4.2.1.134
   3(S)-hydroxy-docosa-10,13,16,19-all-cis-tetraenoyl-CoA → H2O + trans,cis,cis,cis,cis-2,10,13,16,19-docosapentaenoyl-CoA  (cytosol)
   Genes: HACD3 or HIGD2A or HACD1 or HACD4 or HACD2
   Evidence: PMID 10970790, 10970790

20. MAR02520, EC 1.3.1.93
   H+ + NADPH + trans,cis,cis,cis,cis-2,10,13,16,19-docosapentaenoyl-CoA → 10,13,16,19-docosatetraenoyl-CoA + NADP+  (cytosol)
   Genes: TECR or TECRL
   Evidence: PMID 10970790, 10970790

21. MAR02522, EC 2.3.1.199
   10,13,16,19-docosatetraenoyl-CoA + H+ + malonyl-CoA → 3-oxo-tetracosa-12,15,18,21-all-cis-tetraenoyl-CoA + CO2 + CoA  (cytosol)
   Genes: ELOVL5 or ELOVL1 or ELOVL4 or ELOVL3 or ELOVL7 or ELOVL6 or ELOVL2
   Evidence: PMID 10970790, 10970790

22. MAR02524, EC 1.1.1.330
   3-oxo-tetracosa-12,15,18,21-all-cis-tetraenoyl-CoA + H+ + NADPH → 3(S)-hydroxy-tetracosa-12,15,18,21-all-cis-tetraenoyl-CoA + NADP+  (cytosol)
   Genes: HSD17B12
   Evidence: PMID 10970790, 10970790

23. MAR02526, EC 4.2.1.134
   3(S)-hydroxy-tetracosa-12,15,18,21-all-cis-tetraenoyl-CoA → H2O + trans,cis,cis,cis,cis-2,12,15,18,21-tetracosapentaenoyl-CoA  (cytosol)
   Genes: HACD3 or HIGD2A or HACD1 or HACD4 or HACD2
   Evidence: PMID 10970790, 10970790

24. MAR02528, EC 1.3.1.93
   H+ + NADPH + trans,cis,cis,cis,cis-2,12,15,18,21-tetracosapentaenoyl-CoA → 12,15,18,21-tetracosatetraenoyl-CoA + NADP+  (cytosol)
   Genes: TECR or TECRL
   Evidence: PMID 10970790, 10970790

25. MAR02510, EC 1.3.3.6
   (6Z,9Z,12Z,15Z,18Z,21Z)-tetracosahexaenoyl-CoA + O2 → delta2-THA-CoA + H2O2  (peroxisome)
   Genes: ACOX3 or ACOX1
   Evidence: PMID 11734209, 11734209

26. MAR02511, EC 4.2.1.17
   delta2-THA-CoA + H2O → 3-hydroxy-THA-CoA  (peroxisome)
   Genes: HADHA and EHHADH and ECI1 and ECI2
   Evidence: PMID 11734209, 11734209

27. MAR02512, EC 1.1.1.35, 1.1.1.211
   3-hydroxy-THA-CoA + NAD+ → 3-keto-THA-CoA + H+ + NADH  (peroxisome)
   Genes: ACAA1 and EHHADH and HSD17B4
   Evidence: PMID 11734209, 11734209

28. MAR02513, EC 2.3.1.16
   3-keto-THA-CoA + CoA → (4Z,7Z,10Z,13Z,16Z,19Z)-docosahexaenoyl-CoA + acetyl-CoA  (peroxisome)
   Genes: ACAA1 and MYO5B
   Evidence: PMID 11734209, 11734209

29. MAR02530, EC 2.3.1.199
   H+ + linolenoyl-CoA + malonyl-CoA → 3-oxoeicosa-cis,cis,cis-11,14,17-trienoyl-CoA + CO2 + CoA  (cytosol)
   Genes: ELOVL5 or ELOVL1 or ELOVL4 or ELOVL3 or ELOVL7 or ELOVL6 or ELOVL2
   Evidence: PMID 10970790, 10970790

30. MAR02533, EC 1.1.1.330
   3-oxoeicosa-cis,cis,cis-11,14,17-trienoyl-CoA + H+ + NADPH → (3S)-hydroxy-eicosa-cis,cis,cis-11,14,17-trienoyl-CoA + NADP+  (cytosol)
   Genes: HSD17B12
   Evidence: PMID 10970790, 10970790

31. MAR02535, EC 4.2.1.134
   (3S)-hydroxy-eicosa-cis,cis,cis-11,14,17-trienoyl-CoA → H2O + trans,cis,cis,cis-2,11,14,17-eicosatetraenoyl-CoA  (cytosol)
   Genes: HACD3 or HIGD2A or HACD1 or HACD4 or HACD2
   Evidence: PMID 10970790, 10970790

32. MAR02537, EC 1.3.1.93
   H+ + NADPH + trans,cis,cis,cis-2,11,14,17-eicosatetraenoyl-CoA → (11Z,14Z,17Z)-eicosatrienoyl-CoA + NADP+  (cytosol)
   Genes: TECR or TECRL
   Evidence: PMID 10970790, 10970790

33. MAR02540, EC 2.3.1.199
   (11Z,14Z,17Z)-eicosatrienoyl-CoA + H+ + malonyl-CoA → 3-oxo-docosa-13,16,19-all-cis-trienoyl-CoA + CO2 + CoA  (cytosol)
   Genes: ELOVL5 or ELOVL1 or ELOVL4 or ELOVL3 or ELOVL7 or ELOVL6 or ELOVL2
   Evidence: PMID 10970790, 10970790

34. MAR02541, EC 1.1.1.330
   3-oxo-docosa-13,16,19-all-cis-trienoyl-CoA + H+ + NADPH → 3(S)-hydroxy-docosa-13,16,19-all-cis-trienoyl-CoA + NADP+  (cytosol)
   Genes: HSD17B12
   Evidence: PMID 10970790, 10970790

35. MAR02542, EC 4.2.1.134
   3(S)-hydroxy-docosa-13,16,19-all-cis-trienoyl-CoA → H2O + trans,cis,cis,cis-2,13,16,19-docosatetraenoyl-CoA  (cytosol)
   Genes: HACD3 or HIGD2A or HACD1 or HACD4 or HACD2
   Evidence: PMID 10970790, 10970790

36. MAR02543, EC 1.3.1.93
   H+ + NADPH + trans,cis,cis,cis-2,13,16,19-docosatetraenoyl-CoA → 13,16,19-docosatrienoyl-CoA + NADP+  (cytosol)
   Genes: TECR or TECRL
   Evidence: PMID 10970790, 10970790

37. MAR02544, EC 1.13.11.34
   EPA + O2 → 5(S)-HpEPE  (cytosol)
   Genes: ALOX5
   Evidence: PMID 10617998

38. MAR02545
   5(S)-HEPE + H2O ⇌ 5(S)-HpEPE + 2 H+  (cytosol)
   Evidence: PMID 6330066

39. MAR02549
   5(S)-HpEPE ⇌ H2O + leukotriene A5  (cytosol)
   Evidence: PMID 8847485

40. MAR02550
   H2O + leukotriene A5 → 5,12-dihydroxy-(6E)-LTB5  (cytosol)
   Evidence: PMID 8847485

41. MAR02551, EC 3.3.2.6
   H2O + leukotriene A5 ⇌ leukotriene B5  (cytosol)
   Genes: LTA4H
   Evidence: PMID 6330066, 6096400

42. MAR02553, EC 1.14.13.30
   H+ + leukotriene B5 + NADPH + O2 → 20-hydroxy-LTB5 + H2O + NADP+  (cytosol)
   Genes: CYP4F11 or CYP4F22 or CYP4F2 or CYP4F8 or CYP4F3
   Evidence: PMID 8847485

43. MAR02552, EC 4.4.1.20
   GSH + leukotriene A5 ⇌ leukotriene C5  (cytosol)
   Genes: LTC4S
   Evidence: PMID 6096400, 6330066

44. MAR02556, EC 2.3.2.2
   H2O + leukotriene C5 ⇌ glutamate + leukotriene D5  (cytosol)
   Genes: GGT5 or GGT1 or GGTLC2 or GGT7 or GGT2P or GGT6 or GGTLC3
   Evidence: PMID 6096400, 6330066

45. MAR02546, EC 1.1.1.184
   5(S)-HEPE + NADP+ ⇌ 5-oxo-EPE + H+ + NADPH  (cytosol)
   Genes: DHRS4 or CBR1 or CBR3
   Evidence: PMID 8847485

46. MAR02548, EC 1.1.1.184
   5(S)-HEPE + NADP+ ⇌ 5-oxo-EPE + H+ + NADPH  (peroxisome)
   Genes: DHRS4 or CBR1 or CBR3
   Evidence: PMID 8847485

47. MAR02555, EC 1.14.13.30
   H+ + leukotriene B5 + NADPH + O2 → 20-hydroxy-LTB5 + H2O + NADP+  (endoplasmic reticulum)
   Genes: CYP4F11 or CYP4F22 or CYP4F2 or CYP4F8 or CYP4F3
   Evidence: PMID 8847485

48. MAR02557, EC 1.14.99.1
   EPA + O2 → 15(R)-HpEPE  (cytosol)
   Genes: PTGS2 or PTGS1
   Evidence: PMID 11034610

49. MAR02558
   15(R)-HpEPE → 15(S)-HpEPE  (cytosol) Closed in the default model.

50. MAR02560
   15(R)-HEPE + H2O ⇌ 15(R)-HpEPE + 2 H+  (cytosol)

51. MAR02559
   15(S)-HEPE + H2O → 15(S)-HpEPE + 2 H+  (cytosol)
   Evidence: PMID 11034610 Closed in the default model.

52. MAR02561, EC 1.13.11.34
   15(R)-HEPE + O2 → 5(S),6(S)-epoxy-15(R)-HEPE + H2O  (cytosol)
   Genes: ALOX5

53. MAR02562, EC 3.3.2.9, 3.3.2.10
   5(S),6(S)-epoxy-15(R)-HEPE + H2O → 15-epi-lipoxin B5  (cytosol)
   Genes: EPHX2 or EPHX1
   Evidence: PMID 11034610

54. MAR02563, EC 3.3.2.9, 3.3.2.10
   5(S),6(S)-epoxy-15(R)-HEPE + H2O → 15-epi-lipoxin A5  (cytosol)
   Genes: EPHX2 or EPHX1
   Evidence: PMID 11034610

55. MAR02565, EC 1.13.11.34
   EPA + O2 → 5(S)-HpEPE  (nucleus)
   Genes: ALOX5
   Evidence: PMID 10617998

56. MAR02566, EC 1.14.99.1
   EPA + O2 → 15(R)-HpEPE  (nucleus)
   Genes: PTGS2 or PTGS1
   Evidence: PMID 11034610

57. MAR02567
   15(R)-HEPE + H2O ⇌ 15(R)-HpEPE + 2 H+  (nucleus)

58. MAR02568, EC 1.13.11.34
   15(R)-HEPE + O2 → 5(S),6(S)-epoxy-15(R)-HEPE + H2O  (nucleus)
   Genes: ALOX5
   Evidence: PMID 11034610

59. MAR02570, EC 1.14.99.1
   EPA + O2 → 15(R)-HpEPE  (endoplasmic reticulum)
   Genes: PTGS2 or PTGS1
   Evidence: PMID 11034610

60. MAR02571
   15(R)-HEPE + H2O ⇌ 15(R)-HpEPE + 2 H+  (endoplasmic reticulum)

61. MAR02572, EC 1.13.11.34
   15(R)-HEPE + O2 → 5(S),6(S)-epoxy-15(R)-HEPE + H2O  (endoplasmic reticulum)
   Genes: ALOX5
   Evidence: PMID 11034610

62. MAR02573, EC 3.3.2.9, 3.3.2.10
   5(S),6(S)-epoxy-15(R)-HEPE + H2O → 15-epi-lipoxin A5  (endoplasmic reticulum)
   Genes: EPHX2 or EPHX1
   Evidence: PMID 11034610

63. MAR02574, EC 3.3.2.9, 3.3.2.10
   5(S),6(S)-epoxy-15(R)-HEPE + H2O → 15-epi-lipoxin B5  (endoplasmic reticulum)
   Genes: EPHX2 or EPHX1
   Evidence: PMID 11034610

64. MAR02576, EC 1.14.99.1
   EPA + O2 → 15(R)-HpEPE  (peroxisome)
   Genes: PTGS2 or PTGS1
   Evidence: PMID 11034610

65. MAR02577
   15(R)-HEPE + H2O ⇌ 15(R)-HpEPE + 2 H+  (peroxisome)

66. MAR02578, EC 1.13.11.34
   15(R)-HEPE + O2 → 5(S),6(S)-epoxy-15(R)-HEPE + H2O  (peroxisome)
   Genes: ALOX5

67. MAR02579, EC 3.3.2.9, 3.3.2.10
   5(S),6(S)-epoxy-15(R)-HEPE + H2O → 15-epi-lipoxin A5  (peroxisome)
   Genes: EPHX2 or EPHX1
   Evidence: PMID 11034610

68. MAR02580, EC 3.3.2.9, 3.3.2.10
   5(S),6(S)-epoxy-15(R)-HEPE + H2O → 15-epi-lipoxin B5  (peroxisome)
   Genes: EPHX2 or EPHX1
   Evidence: PMID 11034610

69. MAR02581, EC 1.14.99.1
   EPA + H+ + NADPH + 2 O2 → H2O + NADP+ + PGH3  (cytosol)
   Genes: PTGS2 or PTGS1 or TBCB Closed in the default model.

70. MAR02583, EC 5.3.99.3
   PGH3 → prostaglandin E3  (cytosol)
   Genes: PTGES3 or PTGES2 or PTGES
   Evidence: PMID 12234478 Closed in the default model.

71. MAR02582, EC 1.14.99.1
   EPA + H+ + NADPH + 2 O2 → H2O + NADP+ + PGH3  (nucleus)
   Genes: PTGS2 or PTGS1 or TBCB Closed in the default model.

72. MAR02584, EC 5.3.99.3
   PGH3 → prostaglandin E3  (nucleus)
   Genes: PTGES3 or PTGES2 or PTGES
   Evidence: PMID 12234478 Closed in the default model.

73. MAR02586, EC 1.13.11.34
   (18R)-HEPE + O2 → 5,6-epoxy,(18R)-HEPE + H2O  (cytosol)
   Genes: ALOX5

74. MAR02587
   5,12,18R-TriHEPE ⇌ 5,6-epoxy,(18R)-HEPE + H2O  (cytosol)
   Evidence: PMID 11034610

75. MAR02588, EC 1.13.11.34
   (18R)-hydroxy-(5Z,8Z,11Z,14Z,16E)-eicosapentaenoic acid + O2 ⇌ 5,6-epoxy,(18R)-HEPE + H2O  (cytosol)
   Genes: ALOX5
   Evidence: PMID 11034610

Genes: FADS2, FADS1, FADS3, ELOVL5, ELOVL1, ELOVL4, ELOVL3, ELOVL7, ELOVL6, ELOVL2, HSD17B12, HACD3, HIGD2A, HACD1, HACD4, HACD2, TECR, TECRL, ACOX3, ACOX1, HADHA, EHHADH, ECI1, ECI2, ACAA1, HSD17B4, MYO5B, ALOX5, DHRS4, CBR1, CBR3, LTA4H, LTC4S, CYP4F11, CYP4F22, CYP4F2, CYP4F8, CYP4F3, GGT5, GGT1, GGTLC2, GGT7, GGT2P, GGT6, GGTLC3, PTGS2, PTGS1, EPHX2, EPHX1, TBCB, PTGES3, PTGES2, PTGES